One subsystem of AGORA2 Salmonella enterica subsp enterica serovar Heidelberg str SL486, a genome-scale metabolic model of Salmonella enterica subsp enterica serovar Heidelberg str SL486, version 2.01: 5 reactions and 4 genes.

- CMP-N-acetyl-beta-neuraminate(2-) + ganglioside GM1 <=> CMP + GD1b + H+ in the cytosol. GD1b synthase, encoded by WP_000348076.1 or SEHB_RS01155.
- N-Acetyl-D-galactosaminyl-1,4-beta-N-acetylneuraminyl-2,3-alpha-D- galactosyl-1,4-beta-D-glucosylceramide + CMP-N-acetyl-beta-neuraminate(2-) <=> CMP + GD2 + H+ in the cytosol. GD2 synthase, encoded by SEHB_RS01155 or WP_000348076.1.
- CMP-N-acetyl-beta-neuraminate(2-) + GT1a <=> CMP + GQ1 + H+ in the cytosol. GQ1 synthase, encoded by WP_000348076.1 or SEHB_RS01155.
- CMP-N-acetyl-beta-neuraminate(2-) + N-acetylneuraminosyl-D-galactosyl-N-acetyl-D-galactosaminyl-(N-acetylneuraminosyl)-D-galactosyl-D-glucosylceramide dianion <=> CMP + GT1b + H+ in the cytosol. GT1b synthase, encoded by WP_000348076.1 or SEHB_RS01155.
- GT1b + H2O => N-acetylneuraminate + GD1b in the cytosol. Sialidase, Cytosol (Neu2), encoded by SEHB_RS08500 or WP_000871543.1.

Subsystem: O-glycan degradation